One subsystem of Odoribacter_splanchnicus_1651_6_DSM_20712 (opencobra/cobratoolbox), a genome-scale metabolic model of Odoribacter splanchnicus: 30 reactions and 17 genes.

reaction | equation | compartment | EC | gene rule | PMID
3-deoxy-D-manno-octulosonic-acid 8-phosphate synthease, reversible | D-Arabinose 5-phosphate + H2O + Phosphoenolpyruvate ⇌ 3-Deoxy-D-manno-octulosonate 8-phosphate + phosphate | cytosol | - | 709991.5.peg.259 | -
3-deoxy-manno-octulosonate-8-phosphatase | H2O + 3-Deoxy-D-manno-octulosonate 8-phosphate → 3-Deoxy-D-manno-2-octulosonate + phosphate | cytosol | 3.1.3.45 | 709991.5.peg.716 | -
3-deoxy-manno-octulosonate cytidylyltransferase | CTP + 3-Deoxy-D-manno-2-octulosonate → CMP-3-deoxy-D-manno-octulosonate + Diphosphate | cytosol | 2.7.7.38 | 709991.5.peg.2687 | -
3-deoxy-D-manno-octulosonic acid transferase | CMP-3-deoxy-D-manno-octulosonate + KDO-lipid IV(A) ⇌ CMP + H+ + KDO(2)-lipid IV(A) | cytosol | - | - | -
Endotoxin Synthesis (lauroyl transferase) | Dodecanoyl-ACP (n-C12:0ACP) + KDO(2)-lipid IV(A) → acyl carrier protein + KDO(2)-lipid IV(A) with laurate | cytosol | 2.3.1.241 | 709991.5.peg.3716 | -
Endotoxin Synthesis (myristoyl transferase) | KDO(2)-lipid IV(A) with laurate + Myristoyl-ACP (n-C14:0ACP) → acyl carrier protein + KDO(2)-lipid (A) | cytosol | 2.3.1.243 | - | -
heptosyltransferase I (LPS core synthesis) | ADP-L-glycero-D-manno-heptose + KDO(2)-lipid (A) → ADP + H+ + heptosyl-kdo2-lipidA | cytosol | 2.4 | - | -
heptosyltransferase II (LPS core synthesis) | ADP-L-glycero-D-manno-heptose + heptosyl-kdo2-lipidA → ADP + H+ + heptosyl-heptosyl-kdo2-lipidA | cytosol | 2 | 709991.5.peg.3795 or 709991.5.peg.3336 | -
LPS heptose kinase I (LPS core synthesis) | ATP + heptosyl-heptosyl-kdo2-lipidA → ADP + H+ + phospho-heptosyl-heptosyl-kdo2-lipidA | cytosol | - | - | -
heptosyltransferase III (LPS core synthesis) | ADP-L-glycero-D-manno-heptose + phospho-heptosyl-heptosyl-kdo2-lipidA → ADP + H+ + heptosyl-phospho-heptosyl-heptosyl-kdo2-lipidA | cytosol | - | - | -
LPS heptose kinase II (LPS core synthesis) | ATP + heptosyl-phospho-heptosyl-heptosyl-kdo2-lipidA → ADP + H+ + phospho-heptosyl-phospho-heptosyl-heptosyl-kdo2-lipidA | cytosol | - | - | -
3-deoxy-D-manno-octulosonic acid transferase III (LPS core biosynthesis) | CMP-3-deoxy-D-manno-octulosonate + phospho-heptosyl-phospho-heptosyl-heptosyl-kdo2-lipidA → CMP + H+ + kdo-phospho-heptosyl-phospho-heptosyl-heptosyl-kdo2-lipidA | cytosol | - | - | -
rhamnosyltransferase I (LPS core biosynthesis) | dTDP-L-rhamnose + kdo-phospho-heptosyl-phospho-heptosyl-heptosyl-kdo2-lipidA → dTDP + H+ + inner core oligosaccharide lipid A (E coli) | cytosol | - | - | -
glucosyltransferase I (LPS core synthesis) | inner core oligosaccharide lipid A (E coli) + UDPglucose → glucosyl-inner core oligosaccharide lipid A + H+ + UDP | cytosol | - | - | -
galactosyltransferase I (LPS core synthesis) | glucosyl-inner core oligosaccharide lipid A + UDPglucose → galactosyl-glucosyl-inner core oligosaccharide lipid A + H+ + UDP | cytosol | - | - | -
glucosyltransferase II (LPS core synthesis) | galactosyl-glucosyl-inner core oligosaccharide lipid A + UDPglucose → glucosyl-galactosyl-glucosyl-inner core oligosaccharide lipid A + H+ + UDP | cytosol | - | - | -
glucosyltransferase III (LPS core synthesis) | glucosyl-galactosyl-glucosyl-inner core oligosaccharide lipid A + UDPglucose → glucosyl-glucosyl-galactosyl-glucosyl-inner core oligosaccharide lipid A + H+ + UDP | cytosol | - | - | -
heptosyltransferase IV (LPS core synthesis) | ADP-L-glycero-D-manno-heptose + glucosyl-glucosyl-galactosyl-glucosyl-inner core oligosaccharide lipid A → ADP + core oligosaccharide lipid A + H+ | cytosol | 2.4.1.56 | - | -
3-deoxy-D-manno-octulosonic acid transferase | CMP-3-deoxy-D-manno-octulosonate + 2,3,23-Tetrakis(beta-hydroxymyristoyl)-D-glucosaminyl-1,6-beta-D-glucosamine 1,4-bisphosphate → CMP + H+ + KDO-lipid IV(A) | cytosol | 2.4.99.12 | - | -
sedoheptulose 7-phosphate isomerase (reversible) | Sedoheptulose 7-phosphate ⇌ D-Glycero-D-manno-heptose 7-phosphate | cytosol | - | 709991.5.peg.2424 | -
D-glycero-D-manno-heptose 7-phosphate kinase | ATP + D-Glycero-D-manno-heptose 7-phosphate → ADP + D-Glycero-D-manno-heptose 1,7-bisphosphate + H+ | cytosol | - | 709991.5.peg.2917 or 709991.5.peg.2217 | -
D-glycero-D-manno-heptose 1,7-bisphosphate phosphatase | D-Glycero-D-manno-heptose 1,7-bisphosphate + H2O → D-Glycero-D-manno-heptose 1-phosphate + phosphate | cytosol | - | 709991.5.peg.670 | -
D-glycero-D-manno-hepose 1-phosphate adenyltransferase | ATP + D-Glycero-D-manno-heptose 1-phosphate + H+ → ADP-D-glycero-D-manno-heptose + Diphosphate | cytosol | 2.7.7.70 | 709991.5.peg.2917 or 709991.5.peg.2217 | -
ADP-D-glycero-D-manno-heptose epimerase | ADP-D-glycero-D-manno-heptose → ADP-L-glycero-D-manno-heptose | cytosol | 5.1.3.20 | - | -
dTDP-4-dehydrorhamnose reductase, reversible | dTDP-4-dehydro-6-deoxy-L-mannose(2-) + H+ + NADPH ⇌ dTDP-L-rhamnose + NADP+ | cytosol | - | 709991.5.peg.972 or 709991.5.peg.3210 | -
UDP-3-O-acetylglucosamine deacetylase | H2O + UDP-3-O-(3-hydroxytetradecanoyl)-N-acetylglucosamine → acetate + UDP-3-O-(3-hydroxytetradecanoyl)-D-glucosamine | cytosol | 3.5.1.108 | - | -
UDP-3-O-(3-hydroxymyristoyl)glucosamine acyltransferase | (R)-3-Hydroxytetradecanoyl-[acyl-carrier protein] + UDP-3-O-(3-hydroxytetradecanoyl)-D-glucosamine → acyl carrier protein + H+ + UDP-2,3-bis(3-hydroxytetradecanoyl)glucosamine | cytosol | 2.3.1.191 | 709991.5.peg.2030 or 709991.5.peg.3220 | -
Lipid A disaccaride synthase | 2,3-Bis(3-hydroxytetradecanoyl)-beta-D-glucosaminyl 1-phosphate + UDP-2,3-bis(3-hydroxytetradecanoyl)glucosamine → H+ + Lipid A Disaccharide + UDP | cytosol | 2.4.1.182 | 709991.5.peg.2877 or 709991.5.peg.328 | -
Tetraacyldisaccharide 4kinase | ATP + Lipid A Disaccharide → ADP + H+ + 2,3,23-Tetrakis(beta-hydroxymyristoyl)-D-glucosaminyl-1,6-beta-D-glucosamine 1,4-bisphosphate | cytosol | 2.7.1.130 | 709991.5.peg.3305 | -
UDP-sugar hydrolase | H2O + UDP-2,3-bis(3-hydroxytetradecanoyl)glucosamine → 2 H+ + 2,3-Bis(3-hydroxytetradecanoyl)-beta-D-glucosaminyl 1-phosphate + UMP | cytosol | 3.6.1.54 | - | -

Genes: 709991.5.peg.3716, 709991.5.peg.2917, 709991.5.peg.2217, 709991.5.peg.670, 709991.5.peg.3795, 709991.5.peg.3336, 709991.5.peg.2687, 709991.5.peg.716, 709991.5.peg.259, 709991.5.peg.2877, 709991.5.peg.328, 709991.5.peg.2424, 709991.5.peg.972, 709991.5.peg.3210, 709991.5.peg.3305, 709991.5.peg.2030, 709991.5.peg.3220

Subsystem: Lipopolysaccharide biosynthesis